glycine cleavage in an organism or community that the file does not name
Subsystem of GCA_006742065.1 (dienerlab/2026_strain_course), a genome-scale metabolic model of an organism or community that the file does not name. It holds 7 reactions and 2 genes.

1. pyruvate:NAD+ 2-oxidoreductase (CoA-acetylating) (rxn00154_c0), EC 1.8.1.4
   Pyruvate + NAD + CoA -> CO2 + NADH + Acetyl-CoA  (cytosol)
   Genes: AP019716_1_1462 or AP019716_1_244

2. glycine synthase (rxn00908_c0), EC 1.8.1.4
   NAD + Glycine + Tetrahydrofolate -> CO2 + NH3 + NADH + 5-10-Methylenetetrahydrofolate  (cytosol)
   Genes: AP019716_1_1462

3. Dihydrolipoamide:NAD+ oxidoreductase (rxn01241_c0), EC 1.8.1.4
   NAD + Dihydrolipoamide <-> H+ + NADH + Lipoamide  (cytosol)
   Genes: AP019716_1_1462

4. 2-oxoadipate dehydrogenase complex (rxn01418_c0), EC 1.8.1.4
   H+ + NAD + CoA + 2-Oxoadipate -> CO2 + NADH + Glutaryl-CoA  (cytosol)
   Genes: AP019716_1_1462

5. dihydrolipoylprotein:NAD+ oxidoreductase (rxn06493_c0), EC 1.8.1.4
   NAD + Dihydrolipolprotein <-> H+ + NADH + Lipoylprotein  (cytosol)
   Genes: AP019716_1_1462

6. 2-Oxoglutarate dehydrogenase complex (rxn08094_c0), EC 1.8.1.4
   NAD + 2-Oxoglutarate + CoA -> CO2 + NADH + Succinyl-CoA  (cytosol)
   Genes: AP019716_1_1462

7. enzyme N6-(dihydrolipoyl)lysine:NAD+ oxidoreductase (rxn15694_c0), EC 1.8.1.4
   NAD + Dihydrolipoamide-E <-> H+ + NADH + Enzyme N6-(lipoyl)lysine  (cytosol)
   Genes: AP019716_1_1462